# Pentose and glucuronate interconversions - Lactococcus lactis subsp. cremoris UC509.9
KEGG pathway lli00040
Organism: Lactococcus lactis subsp. cremoris UC509.9 (Prokaryotes > Bacteria > Bacilli > Lactococcus)
Genes are placed on KEGG's reference pathway by orthology. The organism may not use every step.
Class: Metabolism > Carbohydrate metabolism

## Reactions
- D-Glucose 1-phosphate => UDP-glucose. UTP + D-Glucose 1-phosphate <=> Diphosphate + UDP-glucose (R00289, EC 2.7.7.9). Catalysed by UTP--glucose-1-phosphate uridylyltransferase: galU (uc509_1353).
- D-Glucuronate <=> D-Fructuronate (R01482, EC 5.3.1.12). Catalysed by glucuronate isomerase: uxaC (uc509_1577).
- D-Mannonate <=> 2-Dehydro-3-deoxy-D-gluconate. D-Mannonate <=> 2-Dehydro-3-deoxy-D-gluconate + H2O (R05606, EC 4.2.1.8). Catalysed by mannonate dehydratase: uxuA (uc509_1580).
- D-Galacturonate <=> D-Tagaturonate (R01983, EC 5.3.1.12). Catalysed by glucuronate isomerase: uxaC.
- D-Xylose <=> D-Xylulose (R01432, EC 5.3.1.5). Catalysed by xylose isomerase: xylA (uc509_1456).
- D-Ribulose 5-phosphate <=> D-Xylulose 5-phosphate (R01529, EC 5.1.3.1). Catalysed by ribulose-phosphate 3-epimerase: rpe2 (uc509_1499), rpe2 (uc509_1901).
